D-galactosamine and N-acetyl-D-galactosamine degradation in an organism or community that the file does not name
Subsystem of GCA_003479805.1 (dienerlab/2026_strain_course), a genome-scale metabolic model of an organism or community that the file does not name. It holds 5 reactions and 4 genes.

reaction | equation | compartment | EC | gene rule | PMID
N-Acetyl-D-glucosamine-6-phosphate amidohydrolase | H2O + N-Acetyl-D-glucosamine 6-phosphate → Acetate + D-Glucosamine phosphate | cytosol | 3.5.1.25 | QUHV01000001_1_204 | -
N-Acetyl-D-galactosamine 6-phosphate amidohydrolase | H2O + N-Acetyl-D-galactosamine 6-phosphate ⇌ Acetate + D-Galactosamine 6-phosphate | cytosol | 3.5.1.25 | QUHV01000001_1_204 | -
rxn11877 | H2O + D-Galactosamine 6-phosphate → H+ + NH3 + D-Tagatose 6-phosphate | cytosol | 5.3.1.- | QUHV01000001_1_203 | -
ATP:D-tagatose-6-phosphate 1-phosphotransferase | ATP + D-Tagatose 6-phosphate → H+ + ADP + D-Tagatose 1,6-biphosphate | cytosol | 2.7.1.11 | QUHV01000005_1_32 | -
D-tagatose 1,6-bisphosphate D-glyceraldehyde-3-phosphate-lyase (glycerone-phosphate-forming) | D-Tagatose 1,6-biphosphate ⇌ Glycerone-phosphate + Glyceraldehyde3-phosphate | cytosol | 4.1.2.40 | QUHV01000001_1_228 | -

Genes: QUHV01000001_1_228, QUHV01000001_1_204, QUHV01000005_1_32, QUHV01000001_1_203